A KEGG organism pathway
Organism: Brasilonema sennae (Prokaryotes > Bacteria > Cyanobacteriota > Brasilonema)
Derived from the reference map by orthology, which does not show that the pathway is active here.
Only part of this genome's gene assignments is listed here.

Reactions
  Nitrogen => Ammonia. 16 ATP + Nitrogen + 8 Reduced ferredoxin + 8 H+ + 16 H2O <=> 16 Orthophosphate + 16 ADP + 8 Oxidized ferredoxin + 2 Ammonia + Hydrogen (R05185, EC 1.18.6.1). Catalysed by nitrogenase molybdenum-iron protein alpha chain: nifD (DP114_11220); nitrogenase iron protein NifH: nifH (DP114_11225), nifH (DP114_21660).

The pathway described above: Nitrogen cycle - Brasilonema sennae
KEGG pathway bsen01310
Class: Pathway map

This map is essentially the same as map00910 Nitrogen metabolism, but an emphasis here is how chemical compounds are transformed as a biogeochemical cycle and how different microorganisms are involved in specific transformation processes represented by KEGG module M numbers. They include: nitrogen fixation of converting atmospheric nitrogen to ammonia by diazotrophs, such as Rhizobium and Klebsiella, nitrification or oxidation of ammonia to nitrite and nitrate by denitrifying bacteria, such as Nitrosospira, denitrification or reduction of nitrate ultimately to molecular nitrogen by denitrifying bacteria, such as Pseudomonas, dissimilatory nitrate reduction from nitrate to ammonia by many bacteria including Enterobacteria, and annamox or anaerobic ammonium oxidation for conversion of nitrite and ammonium ion directly to molecular nitrogen by certain Planctomycetota. In the nitrogen cycle, eukaryotes are involved only in the energy-consuming assimilatory nitrate reduction. More details of organism groups responsible for each transformation step can be viewed from Taxonomy mapping.
